Pentose phosphate pathway in Escherichia coli O55 H7 str 3256 97
Subsystem of AGORA2 Escherichia coli O55 H7 str 3256 97, a genome-scale metabolic model of Escherichia coli O55 H7 str 3256 97, version 2.01. It holds 25 reactions and 23 genes.

- 5-Dehydro-D-gluconate + H+ + NADPH <-> D-gluconate + NADP+ in the cytosol. 5-dehydro-D-gluconate reductase (EC 1.1.1.69), no gene assigned. MetaNetX MNXR7181.
- ATP + D-gluconate -> 6-Phospho-D-gluconate + ADP + H+ in the cytosol. gluconokinase (EC 2.7.1.12), encoded by ECO7815_RS12580. Rhea 19436; KEGG R01737; MetaNetX MNXR100390.
- 6-Phospho-D-gluconate -> 2-Dehydro-3-deoxy-D-gluconate 6-phosphate + H2O in the cytosol. 6-phosphogluconate dehydratase (EC 4.2.1.12), encoded by 926029.3.388_2.peg. MetaNetX MNXR1874.
- 2-Dehydro-3-deoxy-D-gluconate 6-phosphate -> Glyceraldehyde 3-phosphate + Pyruvate in the cytosol. 2-dehydro-3-deoxy-phosphogluconate aldolase (EC 4.1.2.14), no gene assigned.
- 2-deoxy-D-ribose 5-phosphate(2-) <-> Acetaldehyde + Glyceraldehyde 3-phosphate in the cytosol. 2-Deoxy-D-ribose-5-phosphate acetaldehyde-lyase (EC 4.1.2.4), encoded by ECO7815_RS06830. MetaNetX MNXR50871.
- Glyceraldehyde 3-phosphate + Sedoheptulose 7-phosphate <-> D-Erythrose 4-phosphate + D-Fructose 6-phosphate in the cytosol. Transaldolase (EC 2.2.1.2), encoded by 926029.3.1071_41.peg or 926029.3.7_41.peg. KEGG R01827; MetaNetX MNXR104715.
- Sedoheptulose 1,7-bisphosphate <-> Dihydroxyacetone phosphate + D-Erythrose 4-phosphate in the cytosol. Sedoheptulose 1,7-bisphosphate D-glyceraldehyde-3-phosphate-lyase (EC 4.1.2.13), encoded by (ECO7815_RS15870 or ECO7815_RS29430) or ECO7815_RS20515. MetaNetX MNXR2186.
- D-Erythrose 4-phosphate + D-xylulose 5-phosphate(2-) <-> D-Fructose 6-phosphate + Glyceraldehyde 3-phosphate in the cytosol. Transketolase (EC 2.2.1.1), encoded by 926029.3.1072_42.peg or 926029.3.1680_42.peg. KEGG R01830; MetaNetX MNXR104869.
- alpha-D-Ribose 5-phosphate + D-xylulose 5-phosphate(2-) <-> Glyceraldehyde 3-phosphate + Sedoheptulose 7-phosphate in the cytosol. Transketolase (EC 2.2.1.1), encoded by 926029.3.1072_42.peg or 926029.3.1680_42.peg. MetaNetX MNXR104868.
- ATP + Sedoheptulose 7-phosphate -> ADP + H+ + Sedoheptulose 1,7-bisphosphate in the cytosol. ATPSedoheptulose 7-phosphate 1-phosphotransferase (EC 2.7.1.11), encoded by ECO7815_RS09815. MetaNetX MNXR4174.
- 6-Phospho-D-gluconate + NADP+ -> CO2 + NADPH + D-ribulose 5-phosphate(2-) in the cytosol. Phosphogluconate Dehydrogenase (EC 1.1.1.351, 1.1.1.44), encoded by 926029.3.640_18.peg. Rhea 10119; KEGG R01528; MetaNetX MNXR100389.
- D-ribulose 5-phosphate(2-) <-> D-xylulose 5-phosphate(2-) in the cytosol. Ribulose 5-Phosphate 3-Epimerase (EC 5.1.3.1), encoded by ECO7815_RS12830. KEGG R01529; MetaNetX MNXR104083.
- alpha-D-Ribose 5-phosphate <-> D-ribulose 5-phosphate(2-) in the cytosol. Ribose-5-Phosphate Isomerase (EC 5.3.1.6), encoded by 926029.3.1654_39.peg. MetaNetX MNXR104084.
- ATP + 2-deoxy-D-ribose -> 2-deoxy-D-ribose 5-phosphate(2-) + ADP + H+ in the cytosol. Deoxyribokinase (EC 2.7.1.15), encoded by ECO7815_RS10645. Rhea 30874; KEGG R02750; MetaNetX MNXR97781.
- 2-Deoxy-D-ribose 1-phosphate <-> 2-deoxy-D-ribose 5-phosphate(2-) in the cytosol. 2-Deoxy-D-Ribose 1-Phosphate 1, 5-Phosphomutase Ec:5.4.2.7, encoded by ECO7815_RS06820. MetaNetX MNXR4396.
- D-Glucose 6-phosphate + NADP+ -> 6-phospho-D-glucono-1,5-lactone + H+ + NADPH in the cytosol. glucose 6-phosphate dehydrogenase, encoded by ECO7815_RS22005.
- 6-phospho-D-glucono-1,5-lactone + H2O -> 6-Phospho-D-gluconate + H+ in the cytosol. 6-Phosphogluconolactonase (EC 3.1.1.31), encoded by 926029.3.3824_32.peg. Rhea 12559; KEGG R02035; MetaNetX MNXR102539.
- D-glucose [periplasm] + H2O [periplasm] + Ubiquinone-8 [cytosol] -> D-gluconate [periplasm] + H+ [periplasm] + Ubiquinol-8 [cytosol]. Glucose dehydrogenase (ubiquinone-8 as acceptor), periplasmatic, no gene assigned.
- 5-Dehydro-D-gluconate + H+ + NADH <-> L-Idonate + NAD+ in the cytosol. L-idonate 5-dehydrogenase (EC 1.1.1.264), no gene assigned. MetaNetX MNXR21918.
- alpha-D-Ribose 1-phosphate <-> alpha-D-Ribose 5-phosphate in the cytosol. Phosphopentomutase (EC 5.4.2.-, 5.4.2.2, 5.4.2.7), encoded by ECO7815_RS06820. MetaNetX MNXR103115.
- ATP + alpha-D-Ribose 5-phosphate <-> AMP + H+ + 5-Phospho-alpha-D-ribose 1-diphosphate in the cytosol. Phosphoribosylpyrophosphate Synthetase (EC 2.7.6.1), encoded by ECO7815_RS02865. MetaNetX MNXR103215.
- ATP + D-ribose -> ADP + H+ + alpha-D-Ribose 5-phosphate in the cytosol. Ribokinase (EC 2.7.1.15), encoded by ECO7815_RS10645. MetaNetX MNXR103431.
- ATP + D-ribulose -> ADP + H+ + D-ribulose 5-phosphate(2-) in the cytosol. D-Ribulokinase (EC 2.7.1.47), encoded by ECO7815_RS23525 or ECO7815_RS20550.
- ATP + L-Ribulose -> ADP + H+ + L-Ribulose 5-phosphate in the cytosol. L-ribulokinase (L-ribulose) (EC 2.7.1.16), encoded by ECO7815_RS23525. MetaNetX MNXR5448.
- ATP + D-xylulose -> ADP + H+ + D-xylulose 5-phosphate(2-) in the cytosol. Xylulokinase (EC 2.7.1.17), encoded by ECO7815_RS20575 or ECO7815_RS11770. KEGG R01639; MetaNetX MNXR105255.

Genes: ECO7815_RS10645, ECO7815_RS06830, 926029.3.388_2.peg, ECO7815_RS15870, ECO7815_RS29430, ECO7815_RS20515, ECO7815_RS22005, 926029.3.640_18.peg, ECO7815_RS12580, ECO7815_RS09815, 926029.3.3824_32.peg, ECO7815_RS06820, ECO7815_RS02865, ECO7815_RS23525, ECO7815_RS20550, ECO7815_RS12830, 926029.3.1654_39.peg, 926029.3.1071_41.peg, 926029.3.7_41.peg, 926029.3.1072_42.peg, 926029.3.1680_42.peg, ECO7815_RS20575, ECO7815_RS11770